Exchange in Lactococcus cremoris subsp. cremoris MG1363 (part 1 of 2)
Subsystem of L_lactis_MG1363 (opencobra/cobratoolbox), a genome-scale metabolic model of Lactococcus cremoris subsp. cremoris MG1363. It holds 479 reactions and 339 genes.

reaction | equation | compartment | EC | gene rule | PMID
AALDH: aryl alcohol dehydrogenase | H + Nicotinamide adenine dinucleotide reduced + Phenylacetaldehyde ⇌ NAD+ + Phenylethyl_alcohol | cytosol | - | llmg_1991 | -
ACMANApts: N acetyl D mannosamine transport via PTS | N Acetyl D mannosamine [extracellular space] + Phosphoenolpyruvate [cytosol] → N Acetyl D mannosamine 6 phosphate [cytosol] + Pyruvate [cytosol] | several | - | - | -
2S6HCC: 2 succinyl 6 hydroxy 2 4 cyclohexadiene 1 carboxylate synthase | 2_Oxoglutarate + H + Isochorismate ⇌ 2 Succinyl 6 hydroxy 2 4 cyclohexadiene 1 carboxylate + CO2 + Pyruvate | cytosol | - | llmg_1829 | -
SUCBZS: O succinylbenzoate CoA synthase | 2 Succinyl 6 hydroxy 2 4 cyclohexadiene 1 carboxylate → H2O + o_Succinylbenzoate | cytosol | 4.2.1.113 | llmg_1833 | -
SUCBZL: o succinylbenzoate CoA ligase | ATP + Coenzyme_A + o_Succinylbenzoate → AMP + Diphosphate + O Succinylbenzoyl CoA | cytosol | 6.2.1.26 | llmg_1832 | -
NPHS: naphthoate synthase | O Succinylbenzoyl CoA → Coenzyme_A + 1 4 Dihydroxy 2 naphthoate | cytosol | 4.1.3.36 | llmg_1831 | -
biomass_LLA: biomass equation LLA specific | 0.0064 Polysaccharide units Lactis specific + 0.00074 DNA composition lactis specific + 0.00015 Lipoteichoic acid n16 with 0 38 ala and 062 gal + 0.119 peptidoglycan + 0.004201 Protein for biomass lactis specific v3 + 0.00329 RNA biosynthesis lactis + 39.4 ATP + 0.000138 Cardiolipin lactis specific + 0.0002 Coenzyme_A + 9.6e-05 diglucosyl 1 2 diacylglycerol + 39.4 H2O + 1.3e-05 1 lysyl phosphatidyl glycerol lactis specific + 1.3e-05 monoglucosyl 1 2 diacylglycerol + 0.002 NAD+ + 6.1e-05 Phospatidylglycerol Lactis specific + 1e-05 5 6 7 8 Tetrahydrofolate + 1e-05 Thiamine_diphosphate + 0.0002 Undecaprenyl_diphosphate → 39.4 ADP + 39.4 H + 39.4 Phosphate | cytosol | - | - | -
biomass_LLA_noATPnoH: biomass equation LLA specific | 0.0064 Polysaccharide units Lactis specific + 0.00074 DNA composition lactis specific + 0.00015 Lipoteichoic acid n16 with 0 38 ala and 062 gal + 0.119 peptidoglycan + 0.004201 Protein for biomass lactis specific v3 + 0.00329 RNA biosynthesis lactis + 0.000138 Cardiolipin lactis specific + 0.0002 Coenzyme_A + 9.6e-05 diglucosyl 1 2 diacylglycerol + H2O + 1.3e-05 1 lysyl phosphatidyl glycerol lactis specific + 1.3e-05 monoglucosyl 1 2 diacylglycerol + 0.002 NAD+ + 6.1e-05 Phospatidylglycerol Lactis specific + 1e-05 5 6 7 8 Tetrahydrofolate + 1e-05 Thiamine_diphosphate + 0.0002 Undecaprenyl_diphosphate → | cytosol | - | - | - Closed in the default model.
ACACT1r: acetyl CoA C acetyltransferase | 2 Acetyl_CoA ⇌ Acetoacetyl_CoA + Coenzyme_A | cytosol | 2.3.1.9 | llmg_0930 | -
HMGCOAS: Hydroxymethylglutaryl CoA synthase | Coenzyme_A + H + Hydroxymethylglutaryl_CoA ⇌ Acetoacetyl_CoA + Acetyl_CoA + H2O | cytosol | 2.3.3.10 | llmg_0929 | -
ACALD: acetaldehyde dehydrogenase acetylating | Acetaldehyde + Coenzyme_A + NAD+ ⇌ Acetyl_CoA + H + Nicotinamide adenine dinucleotide reduced | cytosol | 1.2.1.10 | llmg_2432 | -
ACCOAC: acetyl CoA carboxylase | Acetyl_CoA + ATP + Bicarbonate → ADP + H + Malonyl_CoA + Phosphate | cytosol | 6.4.1.2 | llmg_1777 and llmg_1782 and llmg_1779 and llmg_1778 and (llmg_1963 or llmg_2162) | -
MACPMT: Malonyl CoAacyl carrier protein S malonyltransferase | Acyl carrier Protein + Malonyl_CoA → Coenzyme_A + Malonyl acyl carrier protein | cytosol | - | llmg_1785 | -
ACOATA: Acetyl CoA ACP transacylase | acyl carrier protein + Acetyl_CoA ⇌ Acetyl_ACP + Coenzyme_A | cytosol | 2.3.1.-, 2.3.1.179, 2.3.1.180 | llmg_1787 | -
ACPS2: acyl carrier protein synthase | apoprotein acyl carrier protein + Coenzyme_A → Acyl carrier Protein + H + Adenosine 3 5 bisphosphate | cytosol | - | llmg_1786 and llmg_1705 | -
APAT: apolipoprotein N acyl transferase | Acetyl_CoA + H2O + 2 3 4 5 Tetrahydrodipicolinate ⇌ N Acetyl L 2 amino 6 oxopimelate + Coenzyme_A | cytosol | - | llmg_0291 | -
HSAT: Acetyl CoAL homoserine O acetyltransferase | Acetyl_CoA + L_Homoserine ⇌ O Acetyl L homoserine + Coenzyme_A | cytosol | - | llmg_2182 | -
POR: pyruvate synthase | Coenzyme_A + ferrodoxin oxidized form 42 + Pyruvate ⇌ Acetyl_CoA + CO2 + ferrodoxin reduced form 42 + H | cytosol | - | llmg_0447 | -
CS: citrate synthase | Acetyl_CoA + H2O + Oxaloacetate → Citrate + Coenzyme_A + H | cytosol | 2.3.3.1, 2.3.3.16, 2.3.3.3 | llmg_0635 | -
ACONT: aconitase | Citrate → Isocitrate | cytosol | 4.2.1.3 | llmg_0636 | - Closed in the default model.
ICDHy: isocitrate dehydrogenase NADP | Isocitrate + NADP+ → 2_Oxoglutarate + CO2 + Nicotinamide adenine dinucleotide phosphate reduced | cytosol | - | llmg_0637 | - Closed in the default model.
ACOTA: acetylornithine transaminase | N2 Acetyl L ornithine + 2_Oxoglutarate ⇌ N Acetyl L glutamate 5 semialdehyde + L_Glutamate | cytosol | 2.6.1.11 | llmg_1756 | -
AGPR: N acetyl g glutamyl phosphate reductase | N Acetyl L glutamate 5 semialdehyde + NADP+ + Phosphate ⇌ N Acetyl L glutamyl 5 phosphate + H + Nicotinamide adenine dinucleotide phosphate reduced | cytosol | 1.2.1.38 | llmg_1758 | -
AKGTA3: aromatic amino acid transaminase Trp aKG | 2_Oxoglutarate + L_Tryptophan ⇌ L_Glutamate + Indolepyruvate | cytosol | - | llmg_0066 | -
GLNS: glutamine synthetase | ATP + L_Glutamate + Ammonium → ADP + L_Glutamine + H + Phosphate | cytosol | 6.3.1.2 | llmg_2484 | -
ASNS1: asparagine synthase glutamine hydrolysing | L_Aspartate + ATP + L_Glutamine + H2O → AMP + L_Asparagine + L_Glutamate + H + Diphosphate | cytosol | 6.3.5.4 | llmg_0372 or llmg_2506 | -
ASNN: L asparaginase | L_Asparagine + H2O → L_Aspartate + Ammonium | cytosol | 3.5.1.1, 3.5.1.38, 3.5.5.4 | llmg_1823 | -
ADSS: adenylosuccinate synthetase | L_Aspartate + GTP + IMP → N6 1 2 Dicarboxyethyl AMP + GDP + 2 H + Phosphate | cytosol | 6.3.4.4 | llmg_2201 | -
ADSL1: adenylosuccinate lyase | N6 1 2 Dicarboxyethyl AMP → AMP + Fumarate | cytosol | - | llmg_0783 | -
ARGSL: argininosuccinate lyase | N omega L Arginino succinate ⇌ L_Arginine + Fumarate | cytosol | 4.3.2.1 | llmg_0139 | -
ARGDI: arginine deiminase | L_Arginine + H2O → L_Citrulline + H + Ammonia | cytosol | 3.5.3.6 | llmg_2313 | -
ARGSS: argininosuccinate synthase | L_Aspartate + ATP + L_Citrulline → AMP + N omega L Arginino succinate + H + Diphosphate | cytosol | 6.3.4.5 | llmg_0138 | -
ARGORNt3: Arginineornithine antiporter | L_Arginine [extracellular space] + L_Ornithine [cytosol] ⇌ L_Arginine [cytosol] + L_Ornithine [extracellular space] | several | - | llmg_2307 or llmg_2311 | -
FRDx: fumarate reductase NADH | Fumarate + H + Nicotinamide adenine dinucleotide reduced ⇌ NAD+ + Succinate | cytosol | - | llmg_1441 | -
SUCD1: succinate dehydrogenase | FAD + Succinate ⇌ FADH2 + Fumarate | cytosol | 1.3.5.1 | llmg_0387 | -
ASPCT: aspartate carbamoyltransferase | L_Aspartate + Carbamoyl_phosphate → N Carbamoyl L aspartate + H + Phosphate | cytosol | 2.1.3.2 | llmg_0893 | -
DHORTS: dihydroorotase | S Dihydroorotate + H2O ⇌ N Carbamoyl L aspartate + H | cytosol | 3.5.2.3 | llmg_1508 | -
ASPK: aspartate kinase | L_Aspartate + ATP ⇌ 4 Phospho L aspartate + ADP | cytosol | 2.7.2.4 | llmg_1820 | -
ASAD: aspartate semialdehyde dehydrogenase | L Aspartate 4 semialdehyde + NADP+ + Phosphate ⇌ 4 Phospho L aspartate + H + Nicotinamide adenine dinucleotide phosphate reduced | cytosol | 1.2.1.11 | llmg_0871 | -
ASPR: aspartase racemase | D_Aspartate ⇌ L_Aspartate | cytosol | 5.1.1.13 | llmg_2504 | -
PRASCS: phosphoribosylaminoimidazolesuccinocarboxamide synthase | 5 amino 1 5 phospho D ribosyl imidazole 4 carboxylate + L_Aspartate + ATP ⇌ S 2 5 Amino 1 5 phospho D ribosyl imidazole 4 carboxamidosuccinate + ADP + H + Phosphate | cytosol | - | llmg_0973 | -
ADSL2: adenylosuccinate lyase | S 2 5 Amino 1 5 phospho D ribosyl imidazole 4 carboxamidosuccinate → 5 Amino 1 5 Phospho D ribosyl imidazole 4 carboxamide + Fumarate | cytosol | - | llmg_0783 | -
ASNTRS: Asparaginyl tRNA synthetase | L_Asparagine + ATP + tRNA Asn → AMP + L Asparaginyl tRNA Asn + H + Diphosphate | cytosol | 6.1.1.22 | llmg_2017 | -
PROTS_LLA: protein synthesis LLA for lactis v1 | 0.086 L Alanyl tRNA Ala + 0.041 L Arginyl tRNA Arg + 0.059 L Asparaginyl tRNA Asn + 0.031 L Aspartyl tRNA Asp + 0.306 ATP + 0.034 L Cysteinyl tRNA Cys + 0.064 L Glutaminyl tRNA Gln + 0.036 L Glutamyl tRNA Glu + 0.092 Glycyl tRNA Gly + 2 GTP + 2.306 H2O + 0.015 L Histidyl tRNA His + 0.061 L Isoleucyl tRNA Ile + 0.087 L Leucyl tRNA Leu + 0.072 L Lysine tRNA Lys + 0.025 L Methionyl tRNA Met + 0.038 L Phenylalanyl tRNA Phe + 0.035 L Prolyl tRNA Pro + 0.051 L Seryl tRNA Ser + 0.056 L Threonyl tRNA Thr + 0.017 L Tryptophanyl tRNA Trp + 0.027 L Tyrosyl tRNA Tyr + 0.072 L Valyl tRNA Val → 0.001 Protein for biomass Lactis specific v1 + 0.306 ADP + 2 GDP + 2.306 H + 2.306 Phosphate + 0.086 tRNA Ala + 0.041 tRNA Arg + 0.059 tRNA Asn + 0.031 tRNA Asp + 0.034 tRNA Cys + 0.064 tRNA Gln + 0.036 tRNA Glu + 0.092 tRNA Gly + 0.015 tRNA His + 0.061 tRNA Ile + 0.087 tRNA Leu + 0.072 tRNA Lys + 0.025 tRNA Met + 0.038 tRNA Phe + 0.035 tRNA Pro + 0.051 tRNA Ser + 0.056 tRNA Thr + 0.017 tRNA Trp + 0.027 tRNA Tyr + 0.072 tRNA Val | cytosol | - | - | - Closed in the default model.
ALATRS: Alanyl tRNA synthetase | L_Alanine + ATP + tRNA Ala → L Alanyl tRNA Ala + AMP + H + Diphosphate | cytosol | 6.1.1.7 | llmg_1906 | -
PROTS_LLA_v2: protein synthesis LLA for lactis v2 | 0.087 L Alanyl tRNA Ala + 0.042 L Arginyl tRNA Arg + 0.047 L Asparaginyl tRNA Asn + 0.047 L Aspartyl tRNA Asp + 0.306 ATP + 0.049 L Cysteinyl tRNA Cys + 0.055 L Glutaminyl tRNA Gln + 0.055 L Glutamyl tRNA Glu + 0.01 Glycyl tRNA Gly + 2 GTP + 2.306 H2O + 0.018 L Histidyl tRNA His + 0.058 L Isoleucyl tRNA Ile + 0.088 L Leucyl tRNA Leu + 0.056 L Lysine tRNA Lys + 0.02 L Methionyl tRNA Met + 0.04 L Phenylalanyl tRNA Phe + 0.043 L Prolyl tRNA Pro + 0.059 L Seryl tRNA Ser + 0.066 L Threonyl tRNA Thr + 0.008 L Tryptophanyl tRNA Trp + 0.03 L Tyrosyl tRNA Tyr + 0.073 L Valyl tRNA Val → 0.001 Protein for biomass Lactis specific v1 + 0.306 ADP + 2 GDP + 2.306 H + 2.306 Phosphate + 0.087 tRNA Ala + 0.042 tRNA Arg + 0.047 tRNA Asn + 0.047 tRNA Asp + 0.049 tRNA Cys + 0.055 tRNA Gln + 0.055 tRNA Glu + 0.01 tRNA Gly + 0.018 tRNA His + 0.058 tRNA Ile + 0.088 tRNA Leu + 0.056 tRNA Lys + 0.02 tRNA Met + 0.04 tRNA Phe + 0.043 tRNA Pro + 0.059 tRNA Ser + 0.066 tRNA Thr + 0.008 tRNA Trp + 0.03 tRNA Tyr + 0.073 tRNA Val | cytosol | - | - | - Closed in the default model.
CYSTRS: Cysteinyl tRNA synthetase | ATP + L_Cysteine + tRNA Cys → AMP + L Cysteinyl tRNA Cys + H + Diphosphate | cytosol | 6.1.1.15, 6.1.1.16 | llmg_2040 | -
PROTS_LLA_v3: protein synthesis LLA for lactis v3 | 0.087 L Alanyl tRNA Ala + 0.042 L Arginyl tRNA Arg + 0.047 L Asparaginyl tRNA Asn + 0.047 L Aspartyl tRNA Asp + 0.306 ATP + 0.049 L Cysteinyl tRNA Cys + 0.055 L Glutaminyl tRNA Gln + 0.055 L Glutamyl tRNA Glu + 0.059 Glycyl tRNA Gly + 2 GTP + 2.307 H2O + 0.018 L Histidyl tRNA His + 0.058 L Isoleucyl tRNA Ile + 0.088 L Leucyl tRNA Leu + 0.056 L Lysine tRNA Lys + 0.02 L Methionyl tRNA Met + 0.04 L Phenylalanyl tRNA Phe + 0.043 L Prolyl tRNA Pro + 0.059 L Seryl tRNA Ser + 0.066 L Threonyl tRNA Thr + 0.008 L Tryptophanyl tRNA Trp + 0.03 L Tyrosyl tRNA Tyr + 0.073 L Valyl tRNA Val → 0.001 Protein for biomass lactis specific v3 + 0.306 ADP + 2 GDP + 2.306 H + 2.306 Phosphate + 0.087 tRNA Ala + 0.042 tRNA Arg + 0.047 tRNA Asn + 0.047 tRNA Asp + 0.049 tRNA Cys + 0.055 tRNA Gln + 0.055 tRNA Glu + 0.059 tRNA Gly + 0.018 tRNA His + 0.058 tRNA Ile + 0.088 tRNA Leu + 0.056 tRNA Lys + 0.02 tRNA Met + 0.04 tRNA Phe + 0.043 tRNA Pro + 0.059 tRNA Ser + 0.066 tRNA Thr + 0.008 tRNA Trp + 0.03 tRNA Tyr + 0.073 tRNA Val | cytosol | - | - | -
GLUTRS2: Glutamyl tRNAgln synthetase | ATP + L_Glutamate + tRNA Gln → AMP + glutamine tRNA charged with glutamate + H + Diphosphate | cytosol | - | llmg_2332 | -
GLNTRS2: Glutaminyl tRNA synthetase | ATP + glutamine tRNA charged with glutamate + Ammonium → AMP + L Glutaminyl tRNA Gln + H + Diphosphate | cytosol | - | llmg_0175 and llmg_0176 and llmg_0174 | -
GLUTRS: Glutamyl tRNA synthetase | ATP + L_Glutamate + tRNA Glu → AMP + L Glutamyl tRNA Glu + H + Diphosphate | cytosol | 6.1.1, 6.1.1.17, 6.1.1.24 | llmg_2332 | -
GLYTRS: Glycyl tRNA synthetase | ATP + Glycine + tRNA Gly → AMP + Glycyl tRNA Gly + H + Diphosphate | cytosol | 6.1.1.14 | llmg_1477 and llmg_1478 | -
HISTRS: Histidyl tRNA synthetase | ATP + L_Histidine + tRNA His → AMP + H + L Histidyl tRNA His + Diphosphate | cytosol | 6.1.1.21 | llmg_2217 or llmg_1297 | -
ILETRS: Isoleucyl tRNA synthetase | ATP + L_Isoleucine + tRNA Ile → AMP + H + L Isoleucyl tRNA Ile + Diphosphate | cytosol | 6.1.1.5 | llmg_2053 | -
LYSTRS: Lysyl tRNA synthetase | ATP + L_Lysine + tRNA Lys → AMP + H + L Lysine tRNA Lys + Diphosphate | cytosol | 6.1.1.6 | llmg_0389 | -
LPGS_LLA: lysylphosphatidyl glycerol synthetase | L Lysine tRNA Lys + 0.01 Phospatidylglycerol Lactis specific → 0.01 1 lysyl phosphatidyl glycerol lactis specific + tRNA Lys | cytosol | - | - | -
METTRS: Methionyl tRNA synthetase | ATP + L_Methionine + tRNA Met → AMP + H + L Methionyl tRNA Met + Diphosphate | cytosol | 6.1.1.10 | llmg_1764 | -
PHETRS: Phenylalanyl tRNA synthetase | ATP + L_Phenylalanine + tRNA Phe → AMP + H + L Phenylalanyl tRNA Phe + Diphosphate | cytosol | 6.1.1.20 | llmg_2195 and llmg_2196 | -
PROTRS: Prolyl tRNA synthetase | ATP + L_Proline + tRNA Pro → AMP + H + Diphosphate + L Prolyl tRNA Pro | cytosol | 6.1.1.15 | llmg_2412 | -
SERTRS: Seryl tRNA synthetase | ATP + L_Serine + tRNA Ser → AMP + H + Diphosphate + L Seryl tRNA Ser | cytosol | 6.1.1.11 | llmg_0722 | -
GLUR: glutamate racemase | D_Glutamate ⇌ L_Glutamate | cytosol | 5.1.1.3 | llmg_1187 | -
HSTPT: histidinol phosphate transaminase | L_Glutamate + 3 Imidazol 4 yl 2 oxopropyl phosphate → 2_Oxoglutarate + H + L Histidinol phosphate | cytosol | 2.6.1.9 | llmg_1298 | -
GLUSy: glutamate synthase NADPH | 2_Oxoglutarate + L_Glutamine + H + Nicotinamide adenine dinucleotide phosphate reduced → 2 L_Glutamate + NADP+ | cytosol | 1.4.1.13 | llmg_1183 and llmg_1184 | -
OHPBAT: O Phospho 4 hydroxy L threonine2 oxoglutarate aminotransferase | L_Glutamate + 2 Oxo 3 hydroxy 4 phosphobutanoate ⇌ 2_Oxoglutarate + O Phospho 4 hydroxy L threonine | cytosol | 2.6.1.52 | llmg_0565 | -
PHETA1: phenylalanine transaminase | 2_Oxoglutarate + L_Phenylalanine ⇌ L_Glutamate + Phenylpyruvate | cytosol | 2.6.1.1, 2.6.1.5, 2.6.1.57 | llmg_1298 | -
ORNTAC: ornithine transacetylase | N2 Acetyl L ornithine + L_Glutamate ⇌ N Acetyl L glutamate + L_Ornithine | cytosol | 2.3.1.35 | llmg_1757 | -
ACGK: acetylglutamate kinase | N Acetyl L glutamate + ATP → N Acetyl L glutamyl 5 phosphate + ADP | cytosol | 2.7.2.8 | llmg_1755 | -
CARORSr: N5 carboxyethyl ornithine synthase | H + Nicotinamide adenine dinucleotide phosphate reduced + L_Ornithine + Pyruvate ⇌ N5 L 1 carboxyethyl L ornithine + H2O + NADP+ | cytosol | - | llmg_1237 | -
ORNCD: ornithine cyclodeaminase | L_Ornithine → H + Ammonia + L_Proline | cytosol | 4.3.1.12 | llmg_1149 | -
araphe1: aromatic amino acid aminotransferase phenylalanine | 4 Methyl 2 oxopentanoate + L_Phenylalanine ⇌ L_Leucine + Phenylpyruvate | cytosol | - | llmg_0066 | -
aratry1: aromatic amino acid aminotransferase tryptophan | 4 Methyl 2 oxopentanoate + L_Tryptophan ⇌ Indolepyruvate + L_Leucine | cytosol | - | llmg_0066 | -
araphe3: aromatic amino acid aminotransferase phenylalanine | Indolepyruvate + L_Phenylalanine ⇌ Phenylpyruvate + L_Tryptophan | cytosol | - | llmg_0066 | -
araphe2: aromatic amino acid aminotransferase phenylalanine | S 3 Methyl 2 oxopentanoate + L_Phenylalanine ⇌ L_Isoleucine + Phenylpyruvate | cytosol | - | llmg_0066 | -
aratry2: aromatic amino acid aminotransferase tryptophan | S 3 Methyl 2 oxopentanoate + L_Tryptophan ⇌ L_Isoleucine + Indolepyruvate | cytosol | - | llmg_0066 | -
aratyr2: aromatic amino acid aminotransferase tyrosine | S 3 Methyl 2 oxopentanoate + L_Tyrosine ⇌ 3 4 Hydroxyphenyl pyruvate + L_Isoleucine | cytosol | - | llmg_0066 | -
aratyr1: aromatic amino acid aminotransferase tyrosine | 4 Methyl 2 oxopentanoate + L_Tyrosine ⇌ 3 4 Hydroxyphenyl pyruvate + L_Leucine | cytosol | - | llmg_0066 | -
aratyr3: aromatic amino acid aminotransferase tyrosine | Phenylpyruvate + L_Tyrosine ⇌ 3 4 Hydroxyphenyl pyruvate + L_Phenylalanine | cytosol | - | llmg_0066 | -
aratyr4: aromatic amino acid aminotransferase tyrosine | Indolepyruvate + L_Tyrosine ⇌ 3 4 Hydroxyphenyl pyruvate + L_Tryptophan | cytosol | - | llmg_0066 | -
HISTP: histidinol phosphatase | H2O + L Histidinol phosphate → L_Histidinol + Phosphate | cytosol | 3.1.3.15 | llmg_1288 | -
HISTD: histidinol dehydrogenase | H2O + L_Histidinol + 2 NAD+ → 3 H + L_Histidine + 2 Nicotinamide adenine dinucleotide reduced | cytosol | 1.1.1.23 | llmg_1295 | -
CBPS: carbamoyl phosphate synthase glutamine hydrolysing | 2 ATP + L_Glutamine + H2O + Bicarbonate → 2 ADP + Carbamoyl_phosphate + L_Glutamate + 2 H + Phosphate | cytosol | 6.3.5.5 | llmg_0894 and llmg_1089 | -
CTPS2: CTP synthase glutamine | ATP + L_Glutamine + H2O + UTP → ADP + CTP + L_Glutamate + 2 H + Phosphate | cytosol | 6.3.4.2 | llmg_0467 | -
DASYN_LLA: CDP Diacylglycerol synthetase Lactis specific | CTP + H + 0.01 phosphatidic acid Lactis specific ⇌ 0.01 CDPdiacylglycerol lactis specific + Diphosphate | cytosol | - | llmg_2414 | -
PGSA_LLA: Phosphatidylglycerol synthase lactis specific | 0.01 CDPdiacylglycerol lactis specific + sn Glycerol 3 phosphate ⇌ CMP + H + 0.01 Phosphatidylglycerophosphate lactis specific | cytosol | - | llmg_2224 | -
PGPP_LLA: Phosphatidylglycerol phosphate phosphatase Lactis specific | H2O + 0.01 Phosphatidylglycerophosphate lactis specific → 0.01 Phospatidylglycerol Lactis specific + Phosphate | cytosol | - | - | -
CLPNS_LLA: Cardiolipin Synthase lactis specific | 0.02 Phospatidylglycerol Lactis specific ⇌ 0.01 Cardiolipin lactis specific + Glycerol | cytosol | - | llmg_1558 | -
ALCD19: alcohol dehydrogenase glycerol | D_Glyceraldehyde + H + Nicotinamide adenine dinucleotide reduced ⇌ Glycerol + NAD+ | cytosol | 1.1.1.21, 1.1.1.72 | llmg_0955 | -
GLYK: glycerol kinase | ATP + Glycerol → ADP + sn Glycerol 3 phosphate + H | cytosol | 2.7.1.30 | llmg_1050 or llmg_1099 | -
G3PCT: glycerol 3 phosphate cytidylyltransferase | CTP + sn Glycerol 3 phosphate + H → CDPglycerol + Diphosphate | cytosol | 2.7.7.39 | llmg_1606 | -
CGPT: CDP glycerol glycerophosphotransferase | CDPglycerol + Undecaprenyl diphospho N acetylglucosamine N acetylmannosamine → CMP + H + Undecaprenyl diphospho N acetylglucosamine N acetylmannosamine glycerolphosphate | cytosol | - | llmg_1604 | -
CRPT_25: CDP ribitol phosphoribitoltransferase 25 units with ribitol P | 25 CDPribitol + Undecaprenyl diphospho N acetylglucosamine N acetylmannosamine glycerolphosphate → 25 CMP + 25 H + undecaprenyl teichoic acid with ribitol | cytosol | - | llmg_1603 and (llmg_1622 and llmg_1623) | -
G3PD1: glycerol 3 phosphate dehydrogenase NAD | sn Glycerol 3 phosphate + NAD+ ⇌ Dihydroxyacetone_phosphate + H + Nicotinamide adenine dinucleotide reduced | cytosol | 1.1.1.8, 1.1.1.94 | llmg_1114 | -
ALKP: alkaline phosphatase | Dihydroxyacetone_phosphate + H2O → Dihydroxyacetone + Phosphate | cytosol | 3.1.3, 3.1.3.1, 3.1.3.2 | llmg_1854 | -
G3PD2: glycerol 3 phosphate dehydrogenase NADP | sn Glycerol 3 phosphate + NADP+ ⇌ Dihydroxyacetone_phosphate + H + Nicotinamide adenine dinucleotide phosphate reduced | cytosol | 1.1.1.94 | llmg_1114 | -
G3PD8: glycerol 3 phosphate dehydrogenase FAD | FAD + sn Glycerol 3 phosphate ⇌ Dihydroxyacetone_phosphate + FADH2 | cytosol | - | llmg_1098 | -
G3PD4: glycerol 3 phosphate dehydrogenase menaquinone 7 | sn Glycerol 3 phosphate + Menaquinone_7 → Dihydroxyacetone_phosphate + Menaquinol_7 | cytosol | - | llmg_1098 | - Closed in the default model.
CYTB_B2: menaquinol oxidase 71 protons | 2 H [cytosol] + Menaquinol_7 [cytosol] + 0.5 O2 [cytosol] → H2O [cytosol] + 2 H [extracellular space] + Menaquinone_7 [cytosol] | several | - | (llmg_1863 and llmg_1864) and llmg_1862 and llmg_1861 | - Closed in the default model.
NADH4: NADH dehydrogenase Menaquinone 7 no proton | H + Menaquinone_7 + Nicotinamide adenine dinucleotide reduced → Menaquinol_7 + NAD+ | cytosol | - | llmg_1735 or llmg_1734 | - Closed in the default model.
GAT1_LLA: glycerol 3 phosphate acyltransferase Lactis specific | 0.03 cis Hexadec 2 enoyl acyl carrier protein + 0.44 cis Octadec 2 enoyl acyl carrier protein + 0.005 cis Tetradec 2 enoyl acyl carrier protein + 0.13 cyclopropanoyl octadecanoyl acyl carrier protein + sn Glycerol 3 phosphate + 0.295 Hexadecanoyl acyl carrier protein + 0.01 Octadecanoyl acyl carrier protein + 0.09 Tetradecanoyl acyl carrier protein → Acyl carrier Protein + 0.01 1 Acyl sn glycerol 3 phosphate lactis specific | cytosol | - | - | -
AGAT_LLA: 1 Acyl glycerol 3 phosphate acyltransferase lactis specific specific | 0.03 cis Hexadec 2 enoyl acyl carrier protein + 0.44 cis Octadec 2 enoyl acyl carrier protein + 0.005 cis Tetradec 2 enoyl acyl carrier protein + 0.01 1 Acyl sn glycerol 3 phosphate lactis specific + 0.13 cyclopropanoyl octadecanoyl acyl carrier protein + 0.295 Hexadecanoyl acyl carrier protein + 0.01 Octadecanoyl acyl carrier protein + 0.09 Tetradecanoyl acyl carrier protein → Acyl carrier Protein + 0.01 phosphatidic acid Lactis specific | cytosol | - | llmg_0119 | -
PAP_LLA: phosphatidic acid phosphatase | H2O + 0.01 phosphatidic acid Lactis specific → 0.01 1 2 diacylglycerol lactis specific + Phosphate | cytosol | - | - | -
DAGGT_LLA: 1 2 diacylglycerol 3 glucosyltransferase Lactis specific | 0.01 1 2 diacylglycerol lactis specific + 2 UDPglucose → 0.01 diglucosyl 1 2 diacylglycerol + 2 H + 2 UDP | cytosol | - | llmg_2420 and llmg_2421 | -
LTAS_LLA: Lipoteichoic acid synthase LPL specific | 0.01 diglucosyl 1 2 diacylglycerol + 0.16 Phospatidylglycerol Lactis specific → 0.16 1 2 diacylglycerol lactis specific + 0.01 Lipoteichoic acid n16 Lactis specific | cytosol | - | - | -
DAGK_LLA: Diacylglycerol kinase Lactis specific | 0.01 1 2 diacylglycerol lactis specific + ATP → ADP + H + 0.01 phosphatidic acid Lactis specific | cytosol | - | llmg_1486 | -
UGT1_LLA: UDP glucosyltransferase monoacylglycerol | 0.01 1 2 diacylglycerol lactis specific + UDPglucose → H + 0.01 monoglucosyl 1 2 diacylglycerol + UDP | cytosol | - | llmg_0913 | -
UGT2_LLA: UDP glucosyltransferase diacylglycerol | 0.01 monoglucosyl 1 2 diacylglycerol + UDPglucose → 0.01 diglucosyl 1 2 diacylglycerol + H + UDP | cytosol | - | llmg_0913 | -
DALTAL_LLA: D Alanine lipoteichoic acid ligase | 0.01 Lipoteichoic acid n16 Lactis specific + 6 D_Alanine + 6 ATP → 0.01 Lipoteichoic acid n16 with 038 ala substitutions + 6 ADP + 6 Phosphate | cytosol | - | llmg_1219 and llmg_1220 and llmg_1221 and llmg_1222 | -
GALTAL: Galactose lipoteichoic acid ligase | 0.01 Lipoteichoic acid n16 with 038 ala substitutions + 9.8 UDPgalactose → 0.01 Lipoteichoic acid n16 with 0 38 ala and 062 gal + 9.8 H + 9.8 UDP | cytosol | - | - | -
PPNCL: phosphopantothenate cysteine ligase | D 4 Phosphopantothenate + CTP + L_Cysteine → N R 4 Phosphopantothenoyl L cysteine + CDP + H + Phosphate | cytosol | 6.3.2.5 | llmg_0543 | -
PPCDC: phosphopantothenoylcysteine decarboxylase | N R 4 Phosphopantothenoyl L cysteine + H → CO2 + Pantetheine 4 phosphate | cytosol | 4.1.1.36 | llmg_0543 | -
CYTK1: cytidylate kinase CMP | ATP + CMP ⇌ ADP + CDP | cytosol | 2.7.4.14, 2.7.4.25 | llmg_0732 | -
RNAS_LLA: RNA synthesis lactis specific | 0.66 ATP + 0.2 CTP + 0.32 GTP + 0.4 H2O + 0.22 UTP → 0.01 RNA biosynthesis lactis + 0.4 ADP + 0.4 H + 0.4 Phosphate + Diphosphate | cytosol | - | - | -
GF6PTA: glutamine fructose 6 phosphate transaminase | D Fructose 6 phosphate + L_Glutamine → D Glucosamine 6 phosphate + L_Glutamate | cytosol | 2.6.1.16 | llmg_1516 | -
G6PDA: glucosamine 6 phosphate deaminase | D Glucosamine 6 phosphate + H2O → D Fructose 6 phosphate + Ammonium | cytosol | 3.5.99.6 | llmg_0928 | -
MAN6PI: mannose 6 phosphate isomerase | D Mannose 6 phosphate ⇌ D Fructose 6 phosphate | cytosol | 5.3.1.8 | llmg_1789 | -
TKT2: transketolase | D Erythrose 4 phosphate + D Xylulose 5 phosphate ⇌ D Fructose 6 phosphate + Glyceraldehyde 3 phosphate | cytosol | 2.2.1.1 | llmg_0868 | -
TKT1: transketolase | alpha D Ribose 5 phosphate + D Xylulose 5 phosphate ⇌ Glyceraldehyde 3 phosphate + Sedoheptulose 7 phosphate | cytosol | 2.2.1.1 | llmg_0868 | -
S7PI: sedoheptulose 7 phosphate isomerase | Sedoheptulose 7 phosphate ⇌ D Glycero D manno heptose 7 phosphate | cytosol | 5.3.1.28 | llmg_2346 | -
PGAMT: phosphoglucosamine mutase | D Glucosamine 1 phosphate ⇌ D Glucosamine 6 phosphate | cytosol | 5.4.2.10 | llmg_0451 | -
GLUPRT: glutamine phosphoribosyldiphosphate amidotransferase | L_Glutamine + H2O + 5 Phospho alpha D ribose 1 diphosphate → L_Glutamate + Diphosphate + 5 Phospho beta D ribosylamine | cytosol | 2.4.2.14 | llmg_0977 | -
PRAGS: phosphoribosylglycinamide synthetase | ATP + Glycine + 5 Phospho beta D ribosylamine → ADP + N1 5 Phospho D ribosyl glycinamide + H + Phosphate | cytosol | - | llmg_0997 | -
GMPS2: GMP synthase glutamine hydrolysing | ATP + L_Glutamine + H2O + Xanthosine 5 phosphate → AMP + L_Glutamate + GMP + 2 H + Diphosphate | cytosol | 6.3.5.2 | llmg_1008 | -
GK1: guanylate kinase GMPATP | ATP + GMP ⇌ ADP + GDP | cytosol | 2.7.4.8 | llmg_2155 | -
GK2: guanylate kinase GMPdATP | dATP + GMP ⇌ dADP + GDP | cytosol | 2.7.4.8 | llmg_2155 | -
DADK: deoxyadenylate kinase | ATP + dAMP ⇌ ADP + dADP | cytosol | 2.7.4.11, 2.7.4.13, 2.7.4.3 | llmg_2359 | -
GMPR: GMP reductase | GMP + 2 H + Nicotinamide adenine dinucleotide phosphate reduced → IMP + NADP+ + Ammonium | cytosol | 1.7.1.7 | llmg_1412 | -
IMPC: IMP cyclohydrolase | H2O + IMP ⇌ 5 Formamido 1 5 phospho D ribosyl imidazole 4 carboxamide | cytosol | 2.1.2.3, 3.5.4.10 | llmg_0994 | -
IMPD: IMP dehydrogenase | H2O + IMP + NAD+ → H + Nicotinamide adenine dinucleotide reduced + Xanthosine 5 phosphate | cytosol | 1.1.1.205 | llmg_0230 | -
IG3PS: Imidazole glycerol 3 phosphate synthase | L_Glutamine + 5 5 phospho 1 deoxyribulos 1 ylamino methylideneamino 1 5 phosphoribosyl imidazole 4 carboxamide → 5 Amino 1 5 Phospho D ribosyl imidazole 4 carboxamide + D erythro 1 Imidazol 4 yl glycerol 3 phosphate + L_Glutamate + 2 H | cytosol | 2.4.2.-, 4.1.3.-, 4.3.2. | llmg_1290 and llmg_1292 | -
PRFGS: phosphoribosylformylglycinamidine synthase | ATP + N2 Formyl N1 5 phospho D ribosyl glycinamide + L_Glutamine + H2O → ADP + 2 Formamido N1 5 phospho D ribosyl acetamidine + L_Glutamate + 2 H + Phosphate | cytosol | 6.3.5.3 | llmg_0974 and llmg_0975 and llmg_0976 | -
PRAIS: phosphoribosylaminoimidazole synthetase | ATP + 2 Formamido N1 5 phospho D ribosyl acetamidine → ADP + 5 amino 1 5 phospho D ribosyl imidazole + H + Phosphate | cytosol | 6.3.3.1 | llmg_0987 | -
AHMMPS: 4 amino 5 hydroxymethyl 2 methylpyrimidine synthetase | 5 amino 1 5 phospho D ribosyl imidazole + H2O → 4 Amino 5 hydroxymethyl 2 methylpyrimidine + Glycolaldehyde + 0.5 O2 + Phosphate | cytosol | - | llmg_1450 or llmg_0388 | -
AIRC: phosphoribosylaminoimidazole carboxylase | 5 amino 1 5 phospho D ribosyl imidazole + CO2 → 5 amino 1 5 phospho D ribosyl imidazole 4 carboxylate + H | cytosol | - | llmg_0999 and llmg_1000 | -
CITt3: citrate transport out via proton antiport | Citrate [cytosol] + H [extracellular space] → Citrate [extracellular space] + H [cytosol] | several | - | - | - Closed in the default model.
G1PACT: glucosamine 1 phosphate N acetyltransferase | Acetyl_CoA + D Glucosamine 1 phosphate → N Acetyl D glucosamine 1 phosphate + Coenzyme_A + H | cytosol | 2.3.1.157, 2.3.1.4 | llmg_2076 | -
UAGDP: UDP N acetylglucosamine diphosphorylase | N Acetyl D glucosamine 1 phosphate + H + UTP → Diphosphate + UDP N acetyl D glucosamine | cytosol | 2.7.7.23 | llmg_2076 | -
ACGAMT: UDP N acetylglucosamineundecaprenylphosphate N acetylglucosamine 1 phosphate transferase | UDP N acetyl D glucosamine + Undecaprenyl_phosphate → UMP + Undecaprenyl diphospho N acetyl glucosamine | cytosol | - | llmg_1976 | -
CPSS_LLA: CPS synthase complex LLA specific | dTDP 6 deoxy L mannose + 4 H2O + 2 UDPglucose + UDPgalactose ⇌ Polysaccharide units Lactis specific + dTDP + 5 H + 2 UDP + UMP | cytosol | - | - | -
DTMPK: dTMP kinase | ATP + dTMP ⇌ ADP + dTDP | cytosol | 2.7.4.12, 2.7.4.13, 2.7.4.9 | llmg_0415 | -
URIDK1: uridylate kinase UMP | ATP + UMP → ADP + UDP | cytosol | - | llmg_2285 | -
UAGCVT: UDP N acetylglucosamine 1 carboxyvinyltransferase | Phosphoenolpyruvate + UDP N acetyl D glucosamine → Phosphate + UDP N acetyl 3 O 1 carboxyvinyl D glucosamine | cytosol | 2.5.1.7 | llmg_0517 or llmg_0326 | -
UAPGR: UDP N acetylenolpyruvoylglucosamine reductase | H + Nicotinamide adenine dinucleotide phosphate reduced + UDP N acetyl 3 O 1 carboxyvinyl D glucosamine → NADP+ + UDP N acetylmuramate | cytosol | 1.3.1.98 | llmg_1329 | -
UAMAS: UDP N acetylmuramoyl L alanine synthetase | L_Alanine + ATP + UDP N acetylmuramate → ADP + H + Phosphate + UDP N acetylmuramoyl L alanine | cytosol | 6.3.2.8 | llmg_2316 | -
UAMAGS: UDP N acetylmuramoyl L alanyl D glutamate synthetase | ATP + D_Glutamate + UDP N acetylmuramoyl L alanine → ADP + H + Phosphate + UDP N acetylmuramoyl L alanyl D glutamate | cytosol | 6.3.2.9 | llmg_0912 | -
UAAGDS: UDP N acetylmuramoyl L alanyl D glutamyl meso 2 6 diaminopimelate synthetase | meso 2 6 Diaminoheptanedioate + ATP + UDP N acetylmuramoyl L alanyl D glutamate → ADP + H + Phosphate + UDP N acetylmuramoyl L alanyl D gamma glutamyl meso 2 6 diaminopimelate | cytosol | 6.3.2.13 | llmg_1989 | -
UAGPT1: UDP N acetylglucosamine N acetylmuramyl pentapeptide pyrophosphoryl undecaprenol N acetylglucosamine transferase | Undecaprenyl diphospho N acetylmuramoyl L alanyl D glutamyl L lysyl D alanyl D alanine + UDP N acetyl D glucosamine → H + Undecaprenyl diphospho N acetylmuramoyl N acetylglucosamine L alanyl D glutamyl L lysyl D alanyl D alanine + UDP | cytosol | 2.4.1.227 | llmg_0913 | -
PGGT2: peptidoglycan glycosyltransferase | Undecaprenyl diphospho N acetylmuramoyl N acetylglucosamine L alanyl D glutamyl L lysyl D alanyl D alanine → peptidoglycan + Undecaprenyl_diphosphate | cytosol | - | (llmg_0511 and llmg_2392 and llmg_1679) or (llmg_0511 and llmg_2392 and llmg_0358) | -
HARAAT: N hydroxyarylamine O acetyltransferase | Acetyl_CoA + N_Hydroxyarylamine → N_Acetoxyarylamine + Coenzyme_A | cytosol | - | llmg_0500 | -
kaasIII: beta ketoacyl ACP synthase III | Acetyl_CoA + H + Malonyl acyl carrier protein → Acetoacetyl acyl carrier protein + CO2 + Coenzyme_A | cytosol | - | x(375) | -
HBUR1: 3R 3 Hydroxybutanoyl acyl carrier proteinNADP oxidoreductase | Acetoacetyl acyl carrier protein + H + Nicotinamide adenine dinucleotide phosphate reduced → 3R 3 Hydroxybutanoyl acyl carrier protein + NADP+ | cytosol | - | llmg_1784 | -
HBUHL1: 3R 3 Hydroxybutanoyl acyl carrier protein hydro lyase | 3R 3 Hydroxybutanoyl acyl carrier protein → But 2 enoyl acyl carrier protein + H2O | cytosol | - | llmg_0538 or llmg_1781 | -
BTMAT1: Butyryl acyl carrier proteinmalonyl CoA C acyltransferase | But 2 enoyl acyl carrier protein + H + Nicotinamide adenine dinucleotide reduced → Butyryl acyl carrier protein + NAD+ | cytosol | - | llmg_0539 | -
MCMAT2: Butyryl acyl carrier proteinmalonyl acyl carrier proteinC acyltransferase decarboxylating | Butyryl acyl carrier protein + H + Malonyl acyl carrier protein → 3 Oxohexanoyl acyl carrier protein + Acyl carrier Protein + CO2 | cytosol | - | llmg_1783 | -
HHYR2: 3R 3 Hydroxyhexanoyl acyl carrier proteinNADP oxidoreductase | 3 Oxohexanoyl acyl carrier protein + H + Nicotinamide adenine dinucleotide phosphate reduced → R 3 Hydroxyhexanoyl acp + NADP+ | cytosol | - | llmg_1784 | -
HHYHL2: 3R 3 Hydroxybutanoyl acyl carrier protein hydro lyase | R 3 Hydroxyhexanoyl acp → trans Hex 2 enoyl acp + H2O | cytosol | - | llmg_0538 or llmg_1781 | -
HEMAT2: Hexanoyl acyl carrier proteinmalonyl CoA C acyltransferase | trans Hex 2 enoyl acp + H + Nicotinamide adenine dinucleotide reduced → Hexanoyl acyl carrier protein + NAD+ | cytosol | - | llmg_0539 | -
MCMAT3: Hexanoyl acyl carrier proteinmalonyl acyl carrier protein C acyltransferase | H + Hexanoyl acyl carrier protein + Malonyl acyl carrier protein → 3 Oxooctanoyl acyl carrier protein + Acyl carrier Protein + CO2 | cytosol | - | llmg_1783 | -
HOCR3: 3R 3 Hydroxyoctanoyl acyl carrier proteinNADP oxidoreductase | 3 Oxooctanoyl acyl carrier protein + H + Nicotinamide adenine dinucleotide phosphate reduced → R 3 Hydroxyoctanoyl acyl carrier protein + NADP+ | cytosol | - | llmg_1784 | -
HOCHL3: 3R 3 Hydroxybutanoyl acyl carrier protein hydro lyase | R 3 Hydroxyoctanoyl acyl carrier protein → trans Oct 2 enoyl acp + H2O | cytosol | - | llmg_0538 or llmg_1781 | -
OCMAT3: Octanoyl acyl carrier proteinmalonyl CoA C acyltransferase | trans Oct 2 enoyl acp + H + Nicotinamide adenine dinucleotide reduced → NAD+ + Octanoyl acyl carrier protein | cytosol | - | llmg_0539 | -
MCMAT4: Octanoyl acyl carrier proteinmalonyl acyl carrier protein C acyltransferase decarboxylating | H + Malonyl acyl carrier protein + Octanoyl acyl carrier protein → 3 Oxodecanoyl acyl carrier protein + Acyl carrier Protein + CO2 | cytosol | - | llmg_1783 | -
HDER4: 3R 3 Hydroxydecanoyl acyl carrier proteinNADP oxidoreductase | 3 Oxodecanoyl acyl carrier protein + H + Nicotinamide adenine dinucleotide phosphate reduced → 3R 3 Hydroxydecanoyl acyl carrier protein + NADP+ | cytosol | - | llmg_1784 | -
HDEHL4: 3R 3 Hydroxybutanoyl acyl carrier protein hydro lyase | 3R 3 Hydroxydecanoyl acyl carrier protein → trans Dec 2 enoyl acyl carrier protein + H2O | cytosol | - | llmg_0538 or llmg_1781 | -
DEMAT4: Decanoyl acyl carrier proteinmalonyl CoA C acyltransferase | trans Dec 2 enoyl acyl carrier protein + H + Nicotinamide adenine dinucleotide reduced → Decanoyl acyl carrier protein + NAD+ | cytosol | - | llmg_0539 | -
MCMAT5: Decanoyl acyl carrier proteinmalonyl acyl carrier protein C acyltransferase | Decanoyl acyl carrier protein + H + Malonyl acyl carrier protein → 3 Oxododecanoyl acyl carrier protein + Acyl carrier Protein + CO2 | cytosol | - | llmg_1783 | -
HDDR5: 3R 3 Hydroxydodecanoyl acyl carrier proteinNADP oxidoreductase | 3 Oxododecanoyl acyl carrier protein + H + Nicotinamide adenine dinucleotide phosphate reduced → R 3 Hydroxydodecanoyl acyl carrier protein + NADP+ | cytosol | - | llmg_1784 | -
HDDHL5: 3R 3 Hydroxybutanoyl acyl carrier protein hydro lyase | R 3 Hydroxydodecanoyl acyl carrier protein → trans Dodec 2 enoyl acyl carrier protein + H2O | cytosol | - | llmg_0538 or llmg_1781 | -
DDMAT5: Dodecanoyl acyl carrier protein malonyl CoA C acyltransferase | trans Dodec 2 enoyl acyl carrier protein + H + Nicotinamide adenine dinucleotide reduced → Dodecanoyl acyl carrier protein + NAD+ | cytosol | - | llmg_0539 | -